A KEGG organism pathway
Organism: Pseudomonas chlororaphis PCL1606 (Prokaryotes > Bacteria > other Gammaproteobacteria > Pseudomonas)
Derived from the reference map by orthology, which does not show that the pathway is active here.
Only part of this genome's gene assignments is listed here.

## Reaction sequence 1 (genes listed for only part of it)
1. UDP-N-acetyl-alpha-D-glucosamine => UDP-3-O-(3-hydroxytetradecanoyl)-N-acetylglucosamine. (3R)-3-Hydroxytetradecanoyl-[acyl-carrier protein] + UDP-N-acetyl-alpha-D-glucosamine <=> Acyl-carrier protein + UDP-3-O-(3-hydroxytetradecanoyl)-N-acetylglucosamine (R04567, EC 2.3.1.129). Catalysed by UDP-N-acetylglucosamine acyltransferase: PCL1606_49130.
2. UDP-3-O-(3-hydroxytetradecanoyl)-N-acetylglucosamine => UDP-3-O-(3-hydroxytetradecanoyl)-D-glucosamine. UDP-3-O-(3-hydroxytetradecanoyl)-N-acetylglucosamine + H2O <=> UDP-3-O-(3-hydroxytetradecanoyl)-D-glucosamine + Acetate (R04587, EC 3.5.1.108). Catalysed by UDP-3-O-[3-hydroxymyristoyl] N-acetylglucosamine deacetylase: PCL1606_12120.
3. UDP-3-O-(3-hydroxytetradecanoyl)-D-glucosamine => UDP-2,3-bis(3-hydroxytetradecanoyl)glucosamine. UDP-3-O-(3-hydroxytetradecanoyl)-D-glucosamine + (3R)-3-Hydroxytetradecanoyl-[acyl-carrier protein] <=> UDP-2,3-bis(3-hydroxytetradecanoyl)glucosamine + Acyl-carrier protein (R04550, EC 2.3.1.191). Catalysed by UDP-3-O-[3-hydroxymyristoyl] glucosamine N-acyltransferase: PCL1606_49150.
4. UDP-2,3-bis(3-hydroxytetradecanoyl)glucosamine => Lipid X. UDP-2,3-bis(3-hydroxytetradecanoyl)glucosamine + H2O <=> UMP + Lipid X (R04549, EC 3.6.1.54). Catalysed by UDP-2,3-diacylglucosamine hydrolase: PCL1606_23290.
5. UDP-2,3-bis(3-hydroxytetradecanoyl)glucosamine + Lipid X => Lipid A disaccharide. UDP-2,3-bis(3-hydroxytetradecanoyl)glucosamine + Lipid X <=> UDP + Lipid A disaccharide (R04606, EC 2.4.1.182). Catalysed by lipid-A-disaccharide synthase: PCL1606_49120.
6. Lipid A disaccharide => 2,3,2'3'-Tetrakis(3-hydroxytetradecanoyl)-D-glucosaminyl-1,6-beta-D-glucosamine 1,4'-bisphosphate. ATP + Lipid A disaccharide <=> ADP + 2,3,2'3'-Tetrakis(3-hydroxytetradecanoyl)-D-glucosaminyl-1,6-beta-D-glucosamine 1,4'-bisphosphate (R04657, EC 2.7.1.130). Catalysed by tetraacyldisaccharide 4'-kinase: PCL1606_43140.
7. 2,3,2'3'-Tetrakis(3-hydroxytetradecanoyl)-D-glucosaminyl-1,6-beta-D-glucosamine 1,4'-bisphosphate => 3-Deoxy-D-manno-octulosonyl-lipid IV(A). 2,3,2'3'-Tetrakis(3-hydroxytetradecanoyl)-D-glucosaminyl-1,6-beta-D-glucosamine 1,4'-bisphosphate + CMP-3-deoxy-D-manno-octulosonate <=> 3-Deoxy-D-manno-octulosonyl-lipid IV(A) + CMP (R04658, EC 2.4.99.12). Catalysed by 3-deoxy-D-manno-octulosonic-acid transferase: PCL1606_55560.
8. 3-Deoxy-D-manno-octulosonyl-lipid IV(A) => KDO2-lipid IVA. 3-Deoxy-D-manno-octulosonyl-lipid IV(A) + CMP-3-deoxy-D-manno-octulosonate <=> KDO2-lipid IVA + CMP (R05074, EC 2.4.99.13). Catalysed by 3-deoxy-D-manno-octulosonic-acid transferase: PCL1606_55560.
9. KDO2-lipid IVA => Lauroyl-KDO2-lipid IV(A). Dodecanoyl-[acyl-carrier protein] + KDO2-lipid IVA <=> Lauroyl-KDO2-lipid IV(A) + Acyl-carrier protein (R05146, EC 2.3.1.241). Catalysed by Kdo2-lipid IVA lauroyltransferase/acyltransferase: PCL1606_17990, PCL1606_60640.
10. Lauroyl-KDO2-lipid IV(A) => KDO2-lipid A. Reaction R05075.

## Further reactions
  1-Dephospho-KDO2-lipid A => 1-PEtN-KDO2-lipid A. Phosphatidylethanolamine + 1-Dephospho-KDO2-lipid A <=> Diacylglycerol + 1-PEtN-KDO2-lipid A (R12202, EC 2.7.8.43). Catalysed by lipid A ethanolaminephosphotransferase: PCL1606_24260, PCL1606_46340.
  Undecaprenyl phosphate alpha-L-Ara4N + 2,3,2'3'-Tetrakis(3-hydroxytetradecanoyl)-D-glucosaminyl-1,6-beta-D-glucosamine 1,4'-bisphosphate => Lipid IIA. Undecaprenyl phosphate alpha-L-Ara4N + 2,3,2'3'-Tetrakis(3-hydroxytetradecanoyl)-D-glucosaminyl-1,6-beta-D-glucosamine 1,4'-bisphosphate <=> Lipid IIA + di-trans,poly-cis-Undecaprenyl phosphate (R09773, EC 2.4.2.43). Catalysed by 4-amino-4-deoxy-L-arabinose transferase: PCL1606_30680, PCL1606_30740.
  Undecaprenyl phosphate alpha-L-Ara4N + Lipid IVB => Lipid IIB. Undecaprenyl phosphate alpha-L-Ara4N + Lipid IVB <=> Lipid IIB + di-trans,poly-cis-Undecaprenyl phosphate (R12207, EC 2.4.2.43). Catalysed by 4-amino-4-deoxy-L-arabinose transferase: PCL1606_30680, PCL1606_30740.
  Undecaprenyl phosphate alpha-L-Ara4N + KDO2-lipid A => alpha-Kdo-(2->4)-alpha-Kdo-(2->6)-[4-P-L-Ara4N]-lipid A. KDO2-lipid A + Undecaprenyl phosphate alpha-L-Ara4N <=> alpha-Kdo-(2->4)-alpha-Kdo-(2->6)-[4-P-L-Ara4N]-lipid A + di-trans,poly-cis-Undecaprenyl phosphate (R09781, EC 2.4.2.43). Catalysed by 4-amino-4-deoxy-L-arabinose transferase: PCL1606_30680, PCL1606_30740.
  KDO2-lipid A => KDO2-lipid A 1-(2-aminoethyl diphosphate). Phosphatidylethanolamine + KDO2-lipid A <=> Diacylglycerol + KDO2-lipid A 1-(2-aminoethyl diphosphate) (R11555, EC 2.7.8.43). Catalysed by lipid A ethanolaminephosphotransferase: PCL1606_24260, PCL1606_46340.
  KDO2-lipid A 1-(2-aminoethyl diphosphate) => KDO2-lipid A 1,4'-bis(2-aminoethyl diphosphate). Phosphatidylethanolamine + KDO2-lipid A 1-(2-aminoethyl diphosphate) <=> Diacylglycerol + KDO2-lipid A 1,4'-bis(2-aminoethyl diphosphate) (R11557, EC 2.7.8.43). Catalysed by lipid A ethanolaminephosphotransferase: PCL1606_24260, PCL1606_46340.
  KDO2-lipid A => (S)-2-Hydroxymyristate-modified lipid A. KDO2-lipid A + 2-Oxoglutarate + Oxygen <=> (S)-2-Hydroxymyristate-modified lipid A + Succinate + CO2 (R12210, EC 1.14.11.-). Catalysed by beta-hydroxylase: PCL1606_46070.
  Octadecanoyl-[acyl-carrier protein] + H. pylori KDO2-lipid IVA <=> Stearoyl-KDO2-lipid IVA + Acyl-carrier protein (R12193, EC 2.3.1.-). Catalysed by Kdo2-lipid IVA lauroyltransferase/acyltransferase: PCL1606_17990, PCL1606_60640.
  3-Deoxy-D-manno-octulosonyl-lipid IV(A) + CMP-3-deoxy-D-manno-octulosonate <=> Di[3-deoxy-D-manno-octulosonyl]-lipid IV(A) + CMP (R06285, EC 2.4.99.13). Catalysed by 3-deoxy-D-manno-octulosonic-acid transferase: PCL1606_55560.

## Other genes on the map
  PCL1606_55800: ADP-heptose:LPS heptosyl transferase [K02841; EC 2.4.99.23]
  PCL1606_55810: ADP-heptose--LPS heptosyltransferase [K02843; EC 2.4.99.24]
  PCL1606_55780: lipopolysaccharide core heptose(I) kinase RfaP [K02848; EC 2.7.1.235]

The pathway described above: Lipopolysaccharide biosynthesis - Pseudomonas chlororaphis PCL1606
KEGG pathway pcz00540
Class: Metabolism > Glycan biosynthesis and metabolism
